One subsystem of Lactobacillus plantarum strain RI-190 (Tjmoutinho/Lactobacillus), a genome-scale metabolic model of Lactiplantibacillus plantarum: 3 reactions and 3 genes.
The model file names no subsystems; reactions are grouped by the subsystem or pathway that their identifiers have in BiGG, VMH, KEGG or MetaCyc, so a group may be only a fragment of its pathway.

1. glutamate racemase, EC 5.1.1.3
   L-Glutamate <-> D-Glutamate  (cytosol)
   Genes: 1590_._361_._peg_._296 or 1590_._361_._peg_._2094

2. UDP-N-acetylmuramoyl-L-alanine:D-glutamate ligase(ADP-forming), EC 6.3.2.9
   ATP + D-Glutamate + UDP-N-acetylmuramoyl-L-alanine -> ADP + Phosphate + H+ + UDP-N-acetylmuramoyl-L-alanyl-D-glutamate  (cytosol)
   Genes: 1590_._361_._peg_._2084

3. UDP-N-acetylmuramate:L-alanine ligase (ADP-forming), EC 6.3.2.8
   ATP + L-Alanine + UDP-MurNAc -> ADP + Phosphate + H+ + UDP-N-acetylmuramoyl-L-alanine  (cytosol)

Subsystem: D-Glutamine and D-glutamate metabolism